# Citrate cycle (TCA cycle) - Bifidobacterium animalis RH
KEGG pathway banm00020
Organism: Bifidobacterium animalis RH (Prokaryotes > Bacteria > Actinomycetota > Bifidobacterium)
The steps and any description are KEGG's general ones. This genome's genes are matched to them by orthology.
Class: Metabolism > Carbohydrate metabolism

The citrate cycle (TCA cycle, Krebs cycle) is an important aerobic pathway for the final steps of the oxidation of carbohydrates and fatty acids. The cycle starts with acetyl-CoA, the activated form of acetate, derived from glycolysis and pyruvate oxidation for carbohydrates and from beta oxidation of fatty acids. The two-carbon acetyl group in acetyl-CoA is transferred to the four-carbon compound of oxaloacetate to form the six-carbon compound of citrate. In a series of reactions two carbons in citrate are oxidized to CO2 and the reaction pathway supplies NADH for use in the oxidative phosphorylation and other metabolic processes. The pathway also supplies important precursor metabolites including 2-oxoglutarate. At the end of the cycle the remaining four-carbon part is transformed back to oxaloacetate. According to the genome sequence data, many organisms seem to lack genes for the full cycle, but contain genes for specific segments.

Citrate cycle, first carbon oxidation, oxaloacetate => 2-oxoglutarate (module M00010, complete in this genome)
1. Oxaloacetate + Acetyl-CoA <=> Citrate. Citrate + CoA <=> Acetyl-CoA + H2O + Oxaloacetate (R00351, EC 2.3.3.1). Catalysed by citrate synthase: EN10_02740.
2. Citrate <=> Isocitrate. Citrate <=> cis-Aconitate + H2O (R01325, EC 4.2.1.3). Catalysed by aconitate hydratase A / 2-methylisocitrate dehydratase: acnA (EN10_05750). Then: Isocitrate <=> cis-Aconitate + H2O (R01900, EC 4.2.1.3). Catalysed by aconitate hydratase A / 2-methylisocitrate dehydratase: acnA. Alternatively: Citrate <=> Isocitrate (R01324, EC 4.2.1.3). Catalysed by aconitate hydratase A / 2-methylisocitrate dehydratase: acnA.
3. Isocitrate => 2-Oxoglutarate. Isocitrate + NADP+ <=> Oxalosuccinate + NADPH + H+ (R01899, EC 1.1.1.42). Catalysed by isocitrate dehydrogenase: EN10_03900. Then: Oxalosuccinate <=> 2-Oxoglutarate + CO2 (R00268, EC 1.1.1.42). Catalysed by isocitrate dehydrogenase: EN10_03900. Alternatively: Isocitrate + NADP+ <=> 2-Oxoglutarate + CO2 + NADPH + H+ (R00267, EC 1.1.1.42). Catalysed by isocitrate dehydrogenase: EN10_03900.

Citrate cycle (TCA cycle, Krebs cycle) (module M00009, partly present)
1. Acetyl-CoA + Oxaloacetate <=> Citrate. Reaction R00351 (EN10_02740), as in step 1 of module M00010.
2. Citrate <=> Isocitrate. Reaction R01325 (acnA), as in step 2 of module M00010. Then: Reaction R01900 (acnA), as in step 2 of module M00010. Alternatively: Reaction R01324 (acnA), as in step 2 of module M00010.
3. Isocitrate => 2-Oxoglutarate. Reaction R01899 (EN10_03900), as in step 3 of module M00010. Then: Reaction R00268 (EN10_03900), as in step 3 of module M00010. Alternatively: Reaction R00267 (EN10_03900), as in step 3 of module M00010.
4. 2-Oxoglutarate + Enzyme N6-(lipoyl)lysine => [Dihydrolipoyllysine-residue succinyltransferase] S-succinyldihydrolipoyllysine. Reaction R00621 then R03316 or R01700. No gene is listed for this step.
5. [Dihydrolipoyllysine-residue succinyltransferase] S-succinyldihydrolipoyllysine <=> Succinyl-CoA + Enzyme N6-(dihydrolipoyl)lysine. Reaction R02570. No gene is listed for this step.
6. Enzyme N6-(dihydrolipoyl)lysine <=> Enzyme N6-(lipoyl)lysine. Enzyme N6-(dihydrolipoyl)lysine + NAD+ <=> Enzyme N6-(lipoyl)lysine + NADH + H+ (R07618, EC 1.8.1.4). Catalysed by dihydrolipoyl dehydrogenase: EN10_03560.
7. Succinyl-CoA <=> Succinate. ATP + Succinate + CoA <=> ADP + Orthophosphate + Succinyl-CoA (R00405, EC 6.2.1.5). Catalysed by succinyl-CoA synthetase alpha subunit: EN10_04135; succinyl-CoA synthetase beta subunit: EN10_04140.
8. Succinate <=> Fumarate. Quinone + Succinate <=> Hydroquinone + Fumarate (R02164, EC 1.3.5.1). Catalysed by succinate dehydrogenase flavoprotein subunit: EN10_05410; succinate dehydrogenase iron-sulfur subunit: EN10_05415.
9. Fumarate <=> (S)-Malate. Reaction R01082. No gene is listed for this step.
10. (S)-Malate => Oxaloacetate. Reaction R00342 or R00361. No gene is listed for this step.

Modules complete in this genome
Citrate cycle, first carbon oxidation, oxaloacetate => 2-oxoglutarate (M00010)
